AGORA2 Escherichia coli TW09109: Citric acid cycle
Organism: Escherichia coli TW09109
25 reactions and 32 genes.

- Citrate <=> cis-Aconitate + Water in the cytosol. aconitase (half-reaction A, Citrate hydro-lyase) (EC 4.2.1.3), encoded by ECTW09109_RS23775 or (ECTW09109_RS16225 and ECTW09109_RS16225).
- cis-Aconitate + Water <=> Isocitrate in the cytosol. aconitase (half-reaction B, Isocitrate hydro-lyase) (EC 4.2.1.3), encoded by ECTW09109_RS23775 or (ECTW09109_RS16225 and ECTW09109_RS16225).
- Isocitrate + Nicotinamide adenine dinucleotide => 2-Oxoglutarate + Carbon dioxide + Nicotinamide adenine dinucleotide - reduced in the cytosol. isocitrate dehydrogenase NAD irreversible, no gene assigned.
- 2-Oxoglutarate + proton + Thiamine diphosphate => 3-Carboxy-1-hydroxypropyl-ThPP + Carbon dioxide in the cytosol. 2-oxoglutarate dehydrogenase (EC 1.2.4.2), encoded by 1005520.3.2268_11.peg or 1005520.3.2269_12.peg or 1005520.3.332_13.peg.
- 3-Carboxy-1-hydroxypropyl-ThPP + lipoamide <=> S-Succinyldihydrolipoamide + Thiamine diphosphate in the cytosol. 3-Carboxy-1-hydroxypropyl-ThPP:lipoamide (EC 1.2.4.2), encoded by 1005520.3.2268_11.peg or 1005520.3.2269_12.peg or 1005520.3.332_13.peg.
- Isocitrate + Nicotinamide adenine dinucleotide phosphate => 2-Oxoglutarate + Carbon dioxide + Nicotinamide adenine dinucleotide phosphate - reduced in the cytosol. Isocitrate Dehydrogenase (NADP) (EC 1.1.1.42), encoded by 1005520.3.1820_7.peg.
- Isocitrate => glyoxylate + Succinate in the cytosol. Isocitrate lyase (EC 4.1.3.1), encoded by 1005520.3.5417_41.peg.
- Flavin adenine dinucleotide oxidized + Succinate => Flavin adenine dinucleotide reduced + Fumarate in the cytosol. succinate dehydrogenase, no gene assigned.
- Fumarate + Menaquinol 8 => Menaquinone 8 + Succinate in the cytosol. fumarate reductase (EC 1.3.99.1), encoded by 1005520.3.5597_26.peg or 1005520.3.5598_24.peg.
- L-malate + Menaquinone 8 => Menaquinol 8 + Oxaloacetate in the cytosol. Malate dehydrogenase (menaquinone 8 as acceptor) (EC 1.1.5.4), encoded by 1005520.3.3403_40.peg.
- L-malate + Nicotinamide adenine dinucleotide <=> proton + Nicotinamide adenine dinucleotide - reduced + Oxaloacetate in the cytosol. Malate Dehydrogenase (EC 1.1.1.299, 1.1.1.37), encoded by 1005520.3.4544_38.peg.
- Citrate + Coenzyme A + proton <=> Acetyl-CoA + Water + Oxaloacetate in the cytosol. Oxaloacetate synthase, reversible (EC 2.3.3.1, 2.3.3.3, 4.1.3.7), encoded by 1005520.3.2260.peg.
- ATP + Oxaloacetate => ADP + Carbon dioxide + Phosphoenolpyruvate in the cytosol. phosphoenolpyruvate carboxykinase (EC 4.1.1.49), no gene assigned.
- Menaquinone 8 + Succinate => Fumarate + Menaquinol 8 in the cytosol. succinate dehydrogenase (irreversible) (menaquinone8), encoded by 1005520.3.2263_29.peg or 1005520.3.2264_33.peg.
- 2-Demethylmenaquinol 8 + Fumarate => 2-Demethylmenaquinone 8 + Succinate in the cytosol. fumarate reductase (EC 1.3.99.1), encoded by 1005520.3.5597_26.peg or 1005520.3.5598_24.peg.
- Ubiquinone-8 + Succinate => Fumarate + Ubiquinol-8 in the cytosol. succinate dehydrogenase (irreversible) (EC 1.3.5.2), encoded by 1005520.3.2263_29.peg or 1005520.3.2264_33.peg.
- Fumarate + Ubiquinol-8 => Ubiquinone-8 + Succinate in the cytosol. fumarate reductase (EC 1.3.99.1), no gene assigned.
- ATP + Coenzyme A + Succinate <=> ADP + hydrogenphosphate + Succinyl-CoA in the cytosol. succinyl-CoA synthetase (ADP-forming) (EC 6.2.1.5), encoded by 1005520.3.2270_21.peg or 1005520.3.2271_20.peg.
- dihydrolipoamide + Succinyl-CoA => S-Succinyldihydrolipoamide + Coenzyme A in the cytosol. succinyl-CoA:enzyme N6-(dihydrolipoyl)lysine S-succinyltransferase, irreversible, encoded by 1005520.3.2268_11.peg or 1005520.3.2269_12.peg or 1005520.3.332_13.peg.
- Fumarate + Water <=> L-malate in the cytosol. Fumarase (EC 4.2.1.2), encoded by 1005520.3.2276_37.peg or 1005520.3.2513_36.peg or 1005520.3.2514_34.peg or 1005520.3.5564_35.peg or 1005520.3.5582_36.peg.
- Flavin adenine dinucleotide oxidized + L-malate => Flavin adenine dinucleotide reduced + Oxaloacetate in the cytosol. (S)-Malate:FAD oxidoreductase, irreversible, encoded by ECTW09109_RS10465.
- L-malate + Ubiquinone-8 => Oxaloacetate + Ubiquinol-8 in the cytosol. Malate dehydrogenase (ubiquinone 8 as acceptor) (EC 1.1.5.4), encoded by 1005520.3.3403_40.peg.
- L-malate + Nicotinamide adenine dinucleotide => Carbon dioxide + Nicotinamide adenine dinucleotide - reduced + Pyruvate in the cytosol. malic enzyme (NAD) (EC 1.1.1.38), encoded by ECTW09109_RS21650.
- Citrate => Acetate + Oxaloacetate in the cytosol. Citrate Lyase (EC 4.1.3.6), encoded by ECTW09109_RS21320 or ECTW09109_RS21325 or ECTW09109_RS21315.
- Flavin adenine dinucleotide reduced + Ubiquinone-8 <=> Flavin adenine dinucleotide oxidized + Ubiquinol-8 in the cytosol. succinate dehyrdogenase (EC 1.3.99.1), encoded by ((ECTW09109_RS00250 or ECTW09109_RS15390) and (ECTW09109_RS15395 or ECTW09109_RS00245)) or ECTW09109_RS0126890 or ECTW09109_RS15400.

Genes: 1005520.3.2268_11.peg, 1005520.3.2269_12.peg, 1005520.3.332_13.peg, ECTW09109_RS23775, ECTW09109_RS16225, ECTW09109_RS21320, ECTW09109_RS21325, ECTW09109_RS21315, 1005520.3.5597_26.peg, 1005520.3.5598_24.peg, 1005520.3.2276_37.peg, 1005520.3.2513_36.peg, 1005520.3.2514_34.peg, 1005520.3.5564_35.peg, 1005520.3.5582_36.peg, 1005520.3.1820_7.peg, 1005520.3.5417_41.peg, ECTW09109_RS10465, 1005520.3.4544_38.peg, 1005520.3.3403_40.peg, ECTW09109_RS21650, 1005520.3.2260.peg, ECTW09109_RS00250, ECTW09109_RS15390, ECTW09109_RS15395, ECTW09109_RS00245, ECTW09109_RS0126890, ECTW09109_RS15400, 1005520.3.2263_29.peg, 1005520.3.2264_33.peg, 1005520.3.2270_21.peg, 1005520.3.2271_20.peg